De Novo Triacylglycerol Biosynthesis TG(20:0/22:0/20:0) (SMP0152648)

Organism: Bos taurus
Category: Metabolite Pathway / Metabolic
Propagated by homology from SMP0018975

Reactions among these elements
1. Dihydroxyacetone phosphate + NADH => Glycerol 3-phosphate + NAD; catalysed by Glycerol-3-phosphate dehydrogenase [NAD(+)], cytoplasmic (GPD1)
2. Eicosanoyl-CoA + Glycerol 3-phosphate => Coenzyme A + LysoPA(20:0/0:0); catalysed by Glycerol-3-phosphate acyltransferase (GNPAT)
3. LysoPA(20:0/0:0) + Docosanoyl-CoA => Coenzyme A + PA(20:0/22:0); catalysed by 1-Acyl-sn-glycerol-3-phosphate acyltransferase (AGPAT1)
4. PA(20:0/22:0) + Water => DG(20:0/22:0/0:0) + Phosphate; catalysed by Phosphatidate phosphatase
5. DG(20:0/22:0/0:0) + Eicosanoyl-CoA => TG(20:0/22:0/20:0) + Coenzyme A; catalysed by Diacylglycerol O-acyltransferase

Proteins
Glycerol-3-phosphate dehydrogenase [NAD(+)], cytoplasmic (GPD1, Q5EA88)

Metabolites
Coenzyme A; DG(20:0/22:0/0:0); Dihydroxyacetone phosphate; Docosanoyl-CoA; Eicosanoyl-CoA; Glycerol 3-phosphate; Hydrogen Ion; LysoPA(20:0/0:0); NAD; NADH; PA(20:0/22:0); Phosphate; TG(20:0/22:0/20:0); Water

Summary
A triglyceride (TG, triacylglycerol, TAG, or triacylglyceride) is an ester derived from glycerol and three fatty acids. Triglycerides are the main constituents of body fat in humans and other animals, as well as vegetable fat. They are also present in the blood to enable the bidirectional transference of adipose fat and blood glucose from the liver, and are a major component of human skin oils. (Wikipedia) De novo biosynthesis of triglycerides is also known as the phosphatidic acid pathway, and it is mainly associated with the liver and adipose tissue. All membrane-localized enzymes are coloured dark green in the image. First, dihydroxyacetone phosphate (or glycerone phosphate) from glycolysis is used by the cytosolic enzyme glycerol-3-phosphate dehydrogenase [NAD(+)] to synthesize sn-glycerol 3-phosphate. Second, the mitochondrial outer membrane enzyme glycerol-3-phosphate acyltransferase esterifies an acyl-group to the sn-1 position of sn-glycerol 3-phosphate to form 1-acyl-sn-glycerol 3-phosphate (lysophosphatidic acid or LPA). The next three steps are localized to the endoplasmic reticulum membrane. The enzyme 1-acyl-sn-glycerol-3-phosphate acyltransferase converts LPA into phosphatidic acid (1,2-diacyl-sn-glycerol 3-phosphate) by esterifying an acyl-group to the sn-2 position of the glycerol backbone. Next, magnesium-dependent phosphatidate phosphatase catalyzes the conversion of phosphatidic acid into diacylglycerol. Last, the enzyme diacylglycerol O-acyltransferase synthesizes triacylglycerol from diacylglycerol and a fatty acyl-CoA.

References
PMID 16305752, PMID 16276094, PMID 11860120, PMID 19393038, PMID 11827942, PMID 12077321